A KEGG organism pathway
Organism: Actinomyces sp. HMT 175 (Prokaryotes > Bacteria > Actinomycetota > Actinomyces)
Projected from a reference pathway through KEGG orthologs, so not all of it need apply to this organism.
Only part of this genome's gene assignments is listed here.

## Reaction sequence 1
Step 1: L-Serine => O-Acetyl-L-serine. L-Serine + Acetyl-CoA <=> O-Acetyl-L-serine + CoA (R00586, EC 2.3.1.30). Catalysed by serine O-acetyltransferase: cysE (JJJ14_08585).
Step 2: O-Acetyl-L-serine + Hydrogen sulfide => L-Cysteine. O-Acetyl-L-serine + Hydrogen sulfide <=> L-Cysteine + Acetate (R00897, EC 2.5.1.47). Catalysed by cysteine synthase: cysK (JJJ14_08580).

## Further reactions
* Sulfate <=> Adenylyl sulfate. ATP + Sulfate <=> Diphosphate + Adenylyl sulfate (R00529, EC 2.7.7.4). Catalysed by sulfate adenylyltransferase subunit 2: cysD (JJJ14_08400).

Name of this pathway: Sulfur metabolism - Actinomyces sp. HMT 175
KEGG pathway achn00920
Class: Metabolism > Energy metabolism

## Modules complete in this genome
* Cysteine biosynthesis, serine => cysteine (M00021)
